One subsystem of Path2Models BMID000000140330, a genome-scale metabolic model of Nostoc sp. (strain PCC 7120 / UTEX 2576): 61 reactions and 53 genes.
The model assigns no subsystems; reactions are grouped by the KEGG pathway of their KEGG reaction, so a group may be only a fragment of its pathway. Arrows are two-way because the pipeline did not curate directions.

1. Bilirubin:NAD+ oxidoreductase, EC 1.3.1.24
   H(+) + NADH(2-) + biliverdin(2-) <=> bilirubin(2-) + NAD(+)  (intracellular)
   Genes: alr4149

2. Bilirubin:NADP+ oxidoreductase, EC 1.3.1.24
   H(+) + biliverdin(2-) + NADPH <=> NADP(+) + bilirubin(2-)  (intracellular)
   Genes: alr4149

3. magnesium-protoporphyrin-IX 13-monomethyl ester,NADPH:oxygen oxidoreductase (hydroxylating), EC 1.14.13.81
   2 H2O + NADP(+) + divinyl protochlorophyllide a <=> H(+) + dioxygen + NADPH + 131-oxo-magnesium-protoporphyrin IX 13-monomethyl ester  (intracellular)
   Genes: all1880 or alr1358 or alr3300 or alr0030

4. R06270
   AH2 + divinyl protochlorophyllide a <=> an oxidized electron acceptor + 131-oxo-magnesium-protoporphyrin IX 13-monomethyl ester  (intracellular)
   Genes: alr0030 or all1880 or alr1358 or alr3300

5. R06269
   AH2 + 131-oxo-magnesium-protoporphyrin IX 13-monomethyl ester <=> an oxidized electron acceptor + 131-hydroxy-magnesium-protoporphyrin IX 13-monomethyl ester  (intracellular)
   Genes: alr0030 or all1880 or alr1358 or alr3300

6. R06268
   H2O + an oxidized electron acceptor + magnesium-protoporphyrin IX 13-monomethyl ester <=> AH2 + 131-hydroxy-magnesium-protoporphyrin IX 13-monomethyl ester  (intracellular)
   Genes: alr0030 or all1880 or alr1358 or alr3300

7. magnesium-protoporphyrin-IX 13-monomethyl ester,NADPH:oxygen oxidoreductase (hydroxylating), EC 1.14.13.81
   2 H2O + NADP(+) + 131-oxo-magnesium-protoporphyrin IX 13-monomethyl ester <=> H(+) + dioxygen + NADPH + 131-hydroxy-magnesium-protoporphyrin IX 13-monomethyl ester  (intracellular)
   Genes: all1880 or alr1358 or alr3300 or alr0030

8. magnesium-protoporphyrin-IX 13-monomethyl ester,NADPH:oxygen oxidoreductase (hydroxylating), EC 1.14.13.81
   H2O + NADP(+) + 131-hydroxy-magnesium-protoporphyrin IX 13-monomethyl ester <=> H(+) + dioxygen + NADPH + magnesium-protoporphyrin IX 13-monomethyl ester  (intracellular)
   Genes: all1880 or alr1358 or alr3300 or alr0030

9. S-adenosyl-L-methionine:magnesium-protoporphyrin-IX O-methyltransferase, EC 2.1.1.11
   S-adenosyl-L-homocysteine + magnesium-protoporphyrin IX 13-monomethyl ester <=> S-adenosyl-L-methionine + Mg-protoporphyrin  (intracellular)
   Genes: alr3201

10. coproporphyrinogen-III:S-adenosyl-L-methionine oxidoreductase(decarboxylating), EC 1.3.99.22
   2 CO(2) + 2 5'-deoxyadenosine + protoporphyrinogen(2-) + 2 L-methionine zwitterion <=> 2 S-adenosyl-L-methionine + coproporphyrinogen III(4-)  (intracellular)
   Genes: all4956 or alr3126 or all0650 or all1357

11. S-adenosyl-L-methionine:uroporphyrin-III C-methyltransferase, EC 2.1.1.107
   H(+) + 2 S-adenosyl-L-homocysteine + dihydrosirohydrochlorin <=> 2 S-adenosyl-L-methionine + uroporphyrinogen III(8-)  (intracellular)
   Genes: alr0520 or alr3450

12. S-adenosyl-L-methionine:cobalt-factor-II C20-methyltransferase, EC 2.1.1.151
   H(+) + S-adenosyl-L-homocysteine + cobalt-factor III <=> S-adenosyl-L-methionine + cobalt-sirohydrochlorin  (intracellular)
   Genes: all0455

13. R05809, EC 2.1.1.131
   S-adenosyl-L-homocysteine + cobalt-precorrin 4 <=> S-adenosyl-L-methionine + cobalt-precorrin 3  (intracellular)
   Genes: all0453

14. cobalt-precorrin-4 methyltransferase, EC 2.1.1.133
   H(+) + S-adenosyl-L-homocysteine + cobalt-precorrin 5 <=> S-adenosyl-L-methionine + cobalt-precorrin 4  (intracellular)
   Genes: all4698

15. S-adenosyl-L-methionine:precorrin-4 C20-methyltransferase, EC 2.1.1.130
   H(+) + precorrin-3A(7-) + S-adenosyl-L-homocysteine <=> S-adenosyl-L-methionine + dihydrosirohydrochlorin  (intracellular)
   Genes: all0455

16. S-adenosyl-L-methionine:precorrin-3B C17-methyltransferase, EC 2.1.1.131
   2 H(+) + precorrin-4(8-) + S-adenosyl-L-homocysteine <=> precorrin-3B(7-) + S-adenosyl-L-methionine  (intracellular)
   Genes: all0453

17. S-adenosyl-L-methionine:precorrin-4 C11 methyltransferase, EC 2.1.1.133
   H(+) + precorrin-5(8-) + S-adenosyl-L-homocysteine <=> precorrin-4(8-) + S-adenosyl-L-methionine  (intracellular)
   Genes: all4698

18. S-Adenosyl-L-methionine:1-precorrin-6Y C5,15-methyltransferase (C-12-decarboxylating), EC 2.1.1.132
   2 H(+) + CO(2) + precorrin-8X(7-) + 2 S-adenosyl-L-homocysteine <=> 2 S-adenosyl-L-methionine + precorrin-6B  (intracellular)
   Genes: all3722 or all3876

19. S-adenosyl-L-methionine:cobalt-precorrin-5B (C1)-methyltransferase, EC 2.1.1.195
   2 H(+) + S-adenosyl-L-homocysteine + cobalt-precorrin-6A <=> S-adenosyl-L-methionine + Cobalt-precorrin 5B  (intracellular)
   Genes: all2847

20. cobalt-precorrin 5A acylhydrolase, EC 3.7.1.12
   H(+) + acetaldehyde + Cobalt-precorrin 5B <=> 2 H(+) + H2O + cobalt-precorrin 5  (intracellular)
   Genes: all0453

21. precorrin-6Y:NADP+ oxidoreductase, EC 1.3.1.54
   H(+) + H(+) + precorrin-6A + NADPH <=> NADP(+) + precorrin-6B  (intracellular)
   Genes: all1780

22. chlorophyllide-a:NADP+ 7,8-oxidoreductase, EC 1.3.1.33
   H(+) + NADPH + divinyl protochlorophyllide a <=> Divinyl chlorophyllide a + NADP(+)  (intracellular)
   Genes: all1743

23. Chlorophyllide-a:NADP+ 7,8-oxidoreductase, EC 1.3.1.33
   H(+) + NADPH + monovinyl protochlorophyllide a <=> NADP(+) + chlorophyllide a  (intracellular)
   Genes: all1743 or all5076 or all5078 or alr3441

24. chlorophyllide-a:phytyl-diphosphate phytyltransferase, EC 2.5.1.62, 3.1.1.14
   H(+) + diphosphate(3-) + chlorophyll a <=> H(+) + chlorophyllide a + Phytyl diphosphate  (intracellular)
   Genes: all4480

25. ATP-dependent ferredoxin:protochlorophyllide-a 7,8-oxidoreductase, EC 1.3.7.7
   reduced ferredoxin + 2 ATP + chlorophyllide a <=> oxidized ferredoxin + 2 ADP + 2 phosphate + monovinyl protochlorophyllide a  (intracellular)
   Genes: all5076 or all5078 or alr3441 or all1743

26. (3Z)-phycocyanobilin:ferredoxin oxidoreductase, EC 1.3.7.5
   reduced ferredoxin + biliverdin(2-) <=> oxidized ferredoxin + (3Z)-Phycocyanobilin  (intracellular)
   Genes: alr3707

27. chlorophyll chlorophyllidohydrolase, EC 3.1.1.14
   H2O + chlorophyll a <=> H(+) + phytol + chlorophyllide a  (intracellular)
   Genes: all4480

28. chlorophyll chlorophyllidohydrolase, EC 3.1.1.14
   H(+) + phytol + chlorophyllide b <=> chlorophyll b + H2O  (intracellular)
   Genes: all4480

29. chlorophyllide-b:phytyl-diphosphate phytyltransferase, EC 2.5.1.-, 2.5.1.62
   H(+) + chlorophyll b + diphosphate(3-) <=> H(+) + Phytyl diphosphate + chlorophyllide b  (intracellular)
   Genes: all4480

30. L-glutamate-semialdehyde: NADP+ oxidoreductase(L-glutamyl-tRNA(Glu)-forming), EC 1.2.1.70
   H(+) + NADPH + L-glutamyl-tRNA(Glu) <=> (S)-4-amino-5-oxopentanoic acid zwitterion + NADP(+) + tRNA(Glu)  (intracellular)
   Genes: alr1042

31. (S)-4-Amino-5-oxopentanoate 4,5-aminomutase, EC 5.4.3.8
   5-aminolevulinate <=> (S)-4-amino-5-oxopentanoic acid zwitterion  (intracellular)
   Genes: alr3265

32. R05812, EC 1.3.1.54
   H(+) + cobalt-precorrin-6A + NADPH <=> NADP(+) + cobalt-dihydro-precorrin 6  (intracellular)
   Genes: all1780

33. R09058
   3 H(+) + H(+) + Geranylgeranyl diphosphate + 3 NADPH + Bacteriochlorophyllide a <=> diphosphate(3-) + bacteriochlorophyll a + 3 NADP(+)  (intracellular)
   Genes: all4480 or alr0128

34. R09057
   3 H(+) + Bacteriochlorophyllide b + Geranylgeranyl diphosphate + 3 NADPH <=> diphosphate(3-) + 3 NADP(+) + Bacterio-chlorophyll b  (intracellular)
   Genes: all4480 or alr0128

35. protoheme IX farnesyltransferase, EC 2.5.1.-
   H2O + heme b + Farnesyl diphosphate <=> diphosphate(3-) + ferroheme o  (intracellular)
   Genes: all0948

36. R07412
   ferroheme o <=> heme a  (intracellular)
   Genes: all0949

37. L-glutamate:tRNA(Glu) ligase (AMP-forming), EC 6.1.1.17, 6.1.1.24
   ATP + L-glutamate + tRNA(Glu) <=> diphosphate(3-) + AMP + L-glutamyl-tRNA(Glu)  (intracellular)
   Genes: all3205

38. R05222, EC 2.7.7.62
   H(+) + GTP + adenosylcobinamide phosphate(1-) <=> diphosphate(3-) + adenosylcobinamide-GDP  (intracellular)
   Genes: all3174

39. R05223, EC 2.7.8.26
   H(+) + GMP(3-) + adenosylcobalamin <=> adenosylcobinamide-GDP + alpha-ribazole  (intracellular)
   Genes: alr0379

40. Uroporphyrinogen-III carboxy-lyase, EC 4.1.1.37
   4 H(+) + uroporphyrinogen III(8-) <=> 4 CO(2) + coproporphyrinogen III(4-)  (intracellular)
   Genes: all3909

41. Coproporphyrinogen:oxygen oxidoreductase(decarboxylating), EC 1.3.3.3
   2 H(+) + dioxygen + coproporphyrinogen III(4-) <=> 2 CO(2) + 2 H2O + protoporphyrinogen(2-)  (intracellular)
   Genes: all0650 or all1357 or all4956 or alr3126

42. Uroporphyrinogen I carboxy-lyase, EC 4.1.1.37
   4 H(+) + uroporphyrinogen I <=> 4 CO(2) + coproporphyrinogen I  (intracellular)
   Genes: all3909

43. Hydroxymethylbilane hydro-lyase(cyclizing), EC 4.2.1.75
   H2O + uroporphyrinogen III(8-) <=> preuroporphyrinogen(8-)  (intracellular)
   Genes: alr3450

44. porphobilinogen:(4-[2-carboxyethyl]-3-[carboxymethyl]pyrrol-2-yl)methyltransferase (hydrolysing), EC 2.5.1.61, 4.2.1.24, 4.3.1.8
   H2O + 4 porphobilinogen(1-) <=> 4 NH4(+) + preuroporphyrinogen(8-)  (intracellular)
   Genes: alr1878

45. Magnesium-protoporphyrin IX chelatase, EC 6.6.1.1
   H2O + ATP + Mg(2+) + Protoporphyrin <=> 3 H(+) + ADP + phosphate + Mg-protoporphyrin  (intracellular)
   Genes: all0152 or all0278 or all4365 or alr4733

46. Hemoglobin:oxygen oxidoreductase (alpha-methylene-oxydizing, hydroxylating), EC 1.14.99.3
   Fe(3+) + 3 H2O + carbon monoxide(1+) + biliverdin(2-) + FAD + globin <=> FADH2 + 3 dioxygen + hemoglobin  (intracellular)
   Genes: all1897 or alr3125

47. protoheme ferro-lyase (protoporphyrin-forming), EC 4.99.1.1
   2 H(+) + heme b <=> Fe(2+) + Protoporphyrin  (intracellular)
   Genes: alr3751

48. 5-aminolevulinate hydro-lyase (adding 5-aminolevulinate and cyclizing; porphobilinogen-forming), EC 4.2.1.24
   H(+) + 2 H2O + porphobilinogen(1-) <=> 2 5-aminolevulinate  (intracellular)
   Genes: all4725 or alr4380

49. Precorrin 8X 11,12-methylmutase, EC 5.4.1.2
   H(+) + precorrin-8X(7-) <=> hydrogenobyrinate  (intracellular)
   Genes: all2544 or alr3162

50. R05224, EC 6.3.5.9
   2 H2O + 2 ATP + 2 L-glutamine zwitterion + hydrogenobyrinate <=> 2 H(+) + 2 ADP + 2 L-glutamate + 2 phosphate + hydrogenobyrinate a,c-diamide  (intracellular)
   Genes: alr3934

51. cobyrinate:L-glutamine amido-ligase (ADP-forming), EC 6.3.5.11
   2 H(+) + 2 ADP + 2 L-glutamate + 2 phosphate + cob(II)yrinic acid a,c diamide(4-) <=> cob(II)yrinate(6-) + 2 H2O + 2 ATP + 2 L-glutamine zwitterion  (intracellular)
   Genes: alr3934

52. R05814, EC 5.4.1.2
   cob(II)yrinate(6-) <=> cobalt-precorrin-8X  (intracellular)
   Genes: all2544 or alr3162

53. R05225, EC 6.3.5.10
   4 H(+) + 4 ADP + adenosylcobyrate + 4 L-glutamate + 4 phosphate <=> adenosylcob(III)yrinate a,c-diamide + 4 H2O + 4 ATP + 4 L-glutamine zwitterion  (intracellular)
   Genes: alr2377

54. ATP:cob(I)yrinic acid-a,c-diamide Cobeta-adenosyltransferase, EC 2.5.1.17
   H(+) + ATP + Cob(I)yrinate a,c diamide <=> adenosylcob(III)yrinate a,c-diamide + triphosphate(4-)  (intracellular)
   Genes: all0067 or all2391 or all3802

55. ATP:cobinamide Cobeta-adenosyltransferase, EC 2.5.1.17
   H(+) + cob(I)inamide + ATP <=> triphosphate(4-) + adenosylcobinamide  (intracellular)
   Genes: all0067 or all2391 or all3802

56. R05221, EC 2.7.1.156
   H(+) + ADP + adenosylcobinamide phosphate(1-) <=> ATP + adenosylcobinamide  (intracellular)
   Genes: all3174

57. R06558, EC 2.7.1.156
   H(+) + GTP + adenosylcobinamide <=> H(+) + GDP(2-) + adenosylcobinamide phosphate(1-)  (intracellular)
   Genes: all3174

58. adenosylcobyric acid:(R)-1-aminopropan-2-yl phosphate ligase, EC 6.3.1.10
   H(+) + ADP + adenosylcobinamide phosphate(1-) + phosphate <=> (R)-1-ammoniopropan-2-yl phosphate(1-) + ATP + adenosylcobyrate  (intracellular)
   Genes: alr2082

59. adenosylcobyric acid:(R)-1-aminopropan-2-ol ligase (ADP-forming), EC 6.3.1.10
   H(+) + adenosylcobinamide + ADP + phosphate <=> (2R)-2-hydroxypropylammonium + ATP + adenosylcobyrate  (intracellular)
   Genes: alr2082

60. adenosylcobinamide amidohydrolase, EC 3.5.1.90
   H2O + adenosylcobinamide <=> (2R)-2-hydroxypropylammonium + adenosylcobyrate  (intracellular)
   Genes: alr2082

61. hydrogenobyrinic-acid-a,c-diamide:cobalt cobalt-ligase (ADP-forming), EC 6.6.1.2
   H2O + ATP + Co(2+) + hydrogenobyrinate a,c-diamide <=> 3 H(+) + ADP + phosphate + cob(II)yrinic acid a,c diamide(4-)  (intracellular)
   Genes: alr1689

Genes: all4956, alr3126, all0650, all1357, alr0030, all1880, alr1358, alr3300, alr4149, all4480, alr3707, all5076, all5078, alr3441, all1743, all0948, alr3751, alr3201, all0152, all0278, all4365, alr4733, all3909, alr3450, alr0520, alr1878, all4725, alr4380, alr3265, alr1042, all3205, all0455, all0453, all4698, all1780, all2544, alr3162, alr3934, alr1689, all0067, all2391, all3802, alr2377, all3174, alr0379, all0949, alr2082, all3722, all3876, all2847, all1897, alr3125, alr0128

Subsystem: Porphyrin and chlorophyll metabolism